One subsystem of Path2Models BMID000000141030, a genome-scale metabolic model of Mycoplasma gallisepticum (strain R(low / passage 15 / clone 2)): 11 reactions and 10 genes.
The model assigns no subsystems; reactions are grouped by the KEGG pathway of their KEGG reaction, so a group may be only a fragment of its pathway. Arrows are two-way because the pipeline did not curate directions.

1. D-fructose-1,6-bisphosphate D-glyceraldehyde-3-phosphate-lyase (glycerone-phosphate-forming), EC 4.1.2.13
   D-fructofuranose 1,6-bisphosphate(4-) <-> D-glyceraldehyde 3-phosphate + glycerone phosphate  (intracellular)
   Genes: MGA_0498

2. D-glyceraldehyde-3-phosphate:NAD+ oxidoreductase (phosphorylating), EC 1.2.1.12, 1.2.1.13, 1.2.1.59
   H(+) + NADH(2-) + 3-phosphonato-D-glyceroyl phosphate(4-) <-> D-glyceraldehyde 3-phosphate + NAD(+) + phosphate  (intracellular)
   Genes: MGA_0330 or MGA_1186

3. D-glyceraldehyde-3-phosphate aldose-ketose-isomerase, EC 5.3.1.1
   glycerone phosphate <-> D-glyceraldehyde 3-phosphate  (intracellular)
   Genes: MGA_0357

4. Sedoheptulose-7-phosphate:D-glyceraldehyde-3-phosphate glycolaldehyde transferase, EC 2.2.1.1
   sedoheptulose 7-phosphate(2-) + D-glyceraldehyde 3-phosphate <-> D-xylulose 5-phosphate(2-) + D-ribose 5-phosphate  (intracellular)
   Genes: MGA_0342 or MGA_0666

5. D-ribose-5-phosphate aldose-ketose-isomerase, EC 5.3.1.20, 5.3.1.6
   D-ribulose 5-phosphate(2-) <-> D-ribose 5-phosphate  (intracellular)
   Genes: MGA_0866

6. D-Ribulose-5-phosphate 3-epimerase, EC 5.1.3.1
   D-xylulose 5-phosphate(2-) <-> D-ribulose 5-phosphate(2-)  (intracellular)
   Genes: MGA_0455

7. D-Fructose 6-phosphate:D-glyceraldehyde-3-phosphate glycolaldehyde transferase, EC 2.2.1.1
   D-xylulose 5-phosphate(2-) + D-erythrose 4-phosphate(2-) <-> D-glyceraldehyde 3-phosphate + beta-D-fructofuranose 6-phosphate(2-)  (intracellular)
   Genes: MGA_0342 or MGA_0666

8. D-glyceraldehyde-3-phosphate:NADP+ oxidoreductase (phosphorylating), EC 1.2.1.13, 1.2.1.59
   H(+) + 3-phosphonato-D-glyceroyl phosphate(4-) + NADPH <-> NADP(+) + D-glyceraldehyde 3-phosphate + phosphate  (intracellular)
   Genes: MGA_0330 or MGA_1186

9. D-Fructose-1,6-bisphosphate 1-phosphohydrolase, EC 3.1.3.11
   H2O + D-fructofuranose 1,6-bisphosphate(4-) <-> beta-D-fructofuranose 6-phosphate(2-) + phosphate  (intracellular)
   Genes: MGA_0157

10. Sedoheptulose 1,7-bisphosphate D-glyceraldehyde-3-phosphate-lyase, EC 4.1.2.-, 4.1.2.13
   D-erythrose 4-phosphate(2-) + glycerone phosphate <-> sedoheptulose 1,7-bisphosphate(4-)  (intracellular)
   Genes: MGA_0498

11. ATP:3-phospho-D-glycerate 1-phosphotransferase, EC 2.7.2.3
   3-phosphonato-D-glyceroyl phosphate(4-) + ADP <-> 3-phospho-D-glycerate + ATP  (intracellular)
   Genes: MGA_1187

Genes: MGA_0498, MGA_0330, MGA_1186, MGA_0357, MGA_1187, MGA_0342, MGA_0666, MGA_0866, MGA_0455, MGA_0157

Subsystem: Carbon fixation in photosynthetic organisms